Lactobacillus rhamnosus 2166 (Tjmoutinho/Lactobacillus): Geraniol degradation
Organism: Lacticaseibacillus rhamnosus
3 reactions and 1 gene.
The model file names no subsystems; reactions are grouped by the subsystem or pathway that their identifiers have in BiGG, VMH, KEGG or MetaCyc, so a group may be only a fragment of its pathway.

1. rxn07875, EC 1.2.1.-, 1.2.1.86
   H2O + NAD + Geranial <=> NADH + 2 H+ + Geranic acid  (cytosol)
   Genes: 1381116_._3_._peg_._2075

2. rxn07876, EC 1.2.1.-
   H2O + NAD + (R)-(+)-Citronellal <=> NADH + 2 H+ + Citronellate  (cytosol)
   Genes: 1381116_._3_._peg_._2075

3. rxn07885, EC 1.2.1.-
   H2O + NAD + (S)-(-)-Citronellal <=> NADH + 2 H+ + Citronellate  (cytosol)
   Genes: 1381116_._3_._peg_._2075